Lactobacillus lindneri DSM 20690 = JCM 11027 (Tjmoutinho/Lactobacillus): Anthocyanin biosynthesis
Organism: Fructilactobacillus lindneri DSM 20690 = JCM 11027
6 reactions and 1 gene.
The model file names no subsystems; reactions are grouped by the subsystem or pathway that their identifiers have in BiGG, VMH, KEGG or MetaCyc, so a group may be only a fragment of its pathway.

1. hydroxycinnamoyl-CoA:anthocyanidin 3,5-diglucoside 5-O-glucoside-6'''-O-hydroxycinnamoyltransferase (rxn07670_c), EC 2.3.1.153
   4-Coumaroyl-CoA + Pelargonin ⇌ CoA + Pelargonidin 3-O-beta-D-glucoside 5-O-(6-coumaroyl-beta-D-glucoside)  (cytosol)
   Genes: 1122148_._5_._peg_._1282

2. hydroxycinnamoyl-CoA:anthocyanidin 3,5-diglucoside 5-O-glucoside-6'''-O-hydroxycinnamoyltransferase (rxn07721_c), EC 2.3.1.153
   Caffeoyl-CoA + Cyanin ⇌ CoA + Cyanidin 3-glucoside 5-caffeoylglucoside  (cytosol)
   Genes: 1122148_._5_._peg_._1282

3. hydroxycinnamoyl-CoA:anthocyanidin 3,5-diglucoside 5-O-glucoside-6'''-O-hydroxycinnamoyltransferase (rxn07734_c), EC 2.3.1.153
   Caffeoyl-CoA + Delphin ⇌ CoA + Delphinidin 3-glucoside 5-caffoyl-glucoside  (cytosol)
   Genes: 1122148_._5_._peg_._1282

4. hydroxycinnamoyl-CoA:anthocyanidin 3,5-diglucoside 5-O-glucoside-6'''-O-hydroxycinnamoyltransferase (rxn07673_c), EC 2.3.1.153
   4-Coumaroyl-CoA + Delphin ⇌ CoA + Delphinidin 3-O-beta-D-glucoside 5-O-(6-coumaroyl-beta-D-glucoside)  (cytosol)
   Genes: 1122148_._5_._peg_._1282

5. hydroxycinnamoyl-CoA:anthocyanidin 3,5-diglucoside 5-O-glucoside-6'''-O-hydroxycinnamoyltransferase (rxn07720_c), EC 2.3.1.153
   Caffeoyl-CoA + Pelargonin ⇌ CoA + Pelargonidin 3-glucoside 5-caffeoylglucoside  (cytosol)
   Genes: 1122148_._5_._peg_._1282

6. hydroxycinnamoyl-CoA:anthocyanidin 3,5-diglucoside 5-O-glucoside-6'''-O-hydroxycinnamoyltransferase (rxn07672_c), EC 2.3.1.153
   4-Coumaroyl-CoA + Cyanin ⇌ CoA + Cyanidin 3-O-beta-D-glucoside 5-O-(6-coumaroyl-beta-D-glucoside)  (cytosol)
   Genes: 1122148_._5_._peg_._1282